# Cardiolipin Biosynthesis CL(20:5(5Z,8Z,11Z,14Z,17Z)/18:4(6Z,9Z,12Z,15Z)/18:1(9Z)/14:0) (SMP0707931)

Organism: Rattus norvegicus
Category: Metabolite Pathway / Metabolic
Propagated by homology from SM

## Summary
Cardiolipin (CL) is an important component of the inner mitochondrial membrane where it constitutes about 20% of the total lipid composition. It is essential for the optimal function of numerous enzymes that are involved in mitochondrial energy metabolism (Wikipedia). Cardiolipin biosynthesis occurs mainly in the mitochondria, but there also exists an alternative synthesis route for CDP-diacylglycerol that takes place in the endoplasmic reticulum. This second route may supplement this pathway. All membrane-localized enzymes are coloured dark green in the image. First, dihydroxyacetone phosphate (or glycerone phosphate) from glycolysis is used by the cytosolic enzyme glycerol-3-phosphate dehydrogenase [NAD(+)] to synthesize sn-glycerol 3-phosphate. Second, the mitochondrial outer membrane enzyme glycerol-3-phosphate acyltransferase esterifies an acyl-group to the sn-1 position of sn-glycerol 3-phosphate to form 1-acyl-sn-glycerol 3-phosphate (lysophosphatidic acid or LPA). Third, the enzyme 1-acyl-sn-glycerol-3-phosphate acyltransferase converts LPA into phosphatidic acid (PA or 1,2-diacyl-sn-glycerol 3-phosphate) by esterifying an acyl-group to the sn-2 position of the glycerol backbone. PA is then transferred to the inner mitochondrial membrane to continue cardiolipin synthesis. Fourth, magnesium-dependent phosphatidate cytidylyltransferase catalyzes the conversion of PA into CDP-diacylglycerol. Fifth, CDP-diacylglycerol--glycerol-3-phosphate 3-phosphatidyltransferase synthesizes phosphatidylglycerophosphate (PGP). Sixth, phosphatidylglycerophosphatase and protein-tyrosine phosphatase dephosphorylates PGP to form phosphatidylglycerol (PG). Last, cardiolipin synthase catalyzes the synthesis of cardiolipin by transferring a phosphatidyl group from a second CDP-diacylglycerol to PG. It requires a divalent metal cation cofactor.

## References
PMID 15057822, PMID 22673903, PMID 15489334, PMID 15632090